Fructose and mannose metabolism in Synechococcus elongatus PCC 6301
Subsystem of KBase model GCF_000010065.1, a genome-scale metabolic model of Synechococcus elongatus PCC 6301. It holds 6 reactions and 8 genes.
The model file names no subsystems; reactions are grouped by the subsystem or pathway that their identifiers have in BiGG, VMH, KEGG or MetaCyc, so a group may be only a fragment of its pathway.

reaction | equation | compartment | EC | gene rule | PMID
D-Fructose 1-phosphate D-glyceraldehyde-3-phosphate-lyase | D-fructose-1-phosphate <-> Glycerone-phosphate + D-Glyceraldehyde | cytosol | 4.1.2.13 | SYC_RS00575 | -
GDP-L-fucose:NADP+ 4-oxidoreductase (3,5-epimerizing) | NADP + GDP-L-fucose <-> NADPH + H+ + GDP-4-dehydro-D-rhamnose | cytosol | 1.1.1.271 | SYC_RS12605 | -
D-Mannose 6-phosphate 1,6-phosphomutase | D-mannose-6-phosphate <-> D-Mannose1-phosphate | cytosol | 5.4.2.8 | SYC_RS01465 and SYC_RS05430 | -
GTP:alpha-D-mannose-1-phosphate guanylyltransferase | GTP + D-Mannose1-phosphate <-> PPi + GDP-mannose | cytosol | 2.7.7.13 | SYC_RS11255 and SYC_RS05430 | -
GDP-mannose 4,6-hydro-lyase (GDP-4-dehydro-6-deoxy-D-mannose-forming) | GDP-mannose -> H2O + GDP-4-dehydro-D-rhamnose | cytosol | 4.2.1.47 | SYC_RS01100 | -
GDP:D-mannose-1-phosphate guanylyltransferase | GDP + D-Mannose1-phosphate <-> Phosphate + GDP-mannose | cytosol | 2.7.7.22 | SYC_RS03380 and SYC_RS00340 | -

Genes: SYC_RS01100, SYC_RS11255, SYC_RS05430, SYC_RS00575, SYC_RS03380, SYC_RS00340, SYC_RS12605, SYC_RS01465